Pantothenate and CoA biosynthesis - Pontibacillus sp. ALD_SL1
KEGG pathway pona00770
Organism: Pontibacillus sp. ALD_SL1 (Prokaryotes > Bacteria > Bacilli > Pontibacillus)
Genes are placed on KEGG's reference pathway by orthology. The organism may not use every step.
Only part of this genome's gene assignments is listed here.
Class: Metabolism > Metabolism of cofactors and vitamins

## Coenzyme A biosynthesis, pantothenate => CoA (module M00120, complete in this genome)
1. Pantothenate => D-4'-Phosphopantothenate. Reaction R03018.
2. D-4'-Phosphopantothenate => (R)-4'-Phosphopantothenoyl-L-cysteine. CTP + D-4'-Phosphopantothenate + L-Cysteine <=> CMP + Diphosphate + (R)-4'-Phosphopantothenoyl-L-cysteine (R04231, EC 6.3.2.5). Catalysed by phosphopantothenoylcysteine decarboxylase / phosphopantothenate---cysteine ligase: coaBC (IMZ31_08260).
3. (R)-4'-Phosphopantothenoyl-L-cysteine => Pantetheine 4'-phosphate. (R)-4'-Phosphopantothenoyl-L-cysteine <=> Pantetheine 4'-phosphate + CO2 (R03269, EC 4.1.1.36). Catalysed by phosphopantothenoylcysteine decarboxylase / phosphopantothenate---cysteine ligase: coaBC.
4. Pantetheine 4'-phosphate <=> Dephospho-CoA. ATP + Pantetheine 4'-phosphate <=> Diphosphate + Dephospho-CoA (R03035, EC 2.7.7.3). Catalysed by pantetheine-phosphate adenylyltransferase: coaD (IMZ31_07945).
5. Dephospho-CoA => CoA. Reaction R00130.

## Further reactions
3-Methyl-2-oxobutanoic acid => 2-Dehydropantoate. 5,10-Methylenetetrahydrofolate + 3-Methyl-2-oxobutanoic acid + H2O <=> Tetrahydrofolate + 2-Dehydropantoate (R01226, EC 2.1.2.11). Catalysed by 3-methyl-2-oxobutanoate hydroxymethyltransferase: panB (IMZ31_09975).
L-Valine <=> 3-Methyl-2-oxobutanoic acid. L-Valine + 2-Oxoglutarate <=> 3-Methyl-2-oxobutanoic acid + L-Glutamate (R01214, EC 2.6.1.42). Catalysed by branched-chain amino acid aminotransferase: ilvE (IMZ31_06585).
Pyruvate => (S)-2-Acetolactate. (S)-2-Acetolactate + CO2 <=> 2 Pyruvate (R00226, EC 2.2.1.6). Catalysed by acetolactate synthase I/III small subunit: ilvN (IMZ31_06570).
(S)-2-Acetolactate => (R)-2,3-Dihydroxy-3-methylbutanoate. (R)-2,3-Dihydroxy-3-methylbutanoate + NADP+ <=> (S)-2-Acetolactate + NADPH + H+ (R04439, EC 1.1.1.86). Catalysed by ketol-acid reductoisomerase: ilvC (IMZ31_06565).
(R)-2,3-Dihydroxy-3-methylbutanoate => 3-Methyl-2-oxobutanoic acid. (R)-2,3-Dihydroxy-3-methylbutanoate <=> 3-Methyl-2-oxobutanoic acid + H2O (R04441, EC 4.2.1.9). Catalysed by dihydroxy-acid dehydratase: ilvD (IMZ31_03015).

## Modules complete in this genome
Valine/isoleucine biosynthesis, pyruvate => valine / 2-oxobutanoate => isoleucine (M00019)
Coenzyme A biosynthesis, pantothenate => CoA (M00120)
